A KEGG organism pathway
Organism: Escherichia coli O145:H28 RM13514 (EHEC) (Prokaryotes > Bacteria > Enterobacteria > Escherichia)
Genes are placed on KEGG's reference pathway by orthology. The organism may not use every step.

Genes:
  rrsH (ECRM13514_0210): 16S ribosomal RNA [K01977]
  rrsG (ECRM13514_3418): 16S ribosomal RNA [K01977]
  rrsD (ECRM13514_4235): 16S ribosomal RNA [K01977]
  rrsC (ECRM13514_4818): 16S ribosomal RNA [K01977]
  rrsA (ECRM13514_4922): 16S ribosomal RNA [K01977]
  rrsB (ECRM13514_5088): 16S ribosomal RNA [K01977]
  rrsE (ECRM13514_5130): 16S ribosomal RNA [K01977]
  rrlH (ECRM13514_0213): 23S ribosomal RNA [K01980]
  rrlG (ECRM13514_3416): 23S ribosomal RNA [K01980]
  rrlD (ECRM13514_4232): 23S ribosomal RNA [K01980]
  rrlC (ECRM13514_4820): 23S ribosomal RNA [K01980]
  rrlA (ECRM13514_4924): 23S ribosomal RNA [K01980]
  rrlB (ECRM13514_5090): 23S ribosomal RNA [K01980]
  rrlE (ECRM13514_5132): 23S ribosomal RNA [K01980]
  rrfH (ECRM13514_0214): 5S ribosomal RNA [K01985]
  rrfG (ECRM13514_3415): 5S ribosomal RNA [K01985]
  rrfF (ECRM13514_4229): 5S ribosomal RNA [K01985]
  rrfD (ECRM13514_4231): 5S ribosomal RNA [K01985]
  rrfC (ECRM13514_4821): 5S ribosomal RNA [K01985]
  rrfA (ECRM13514_4925): 5S ribosomal RNA [K01985]
  rrfB (ECRM13514_5091): 5S ribosomal RNA [K01985]
  rrfE (ECRM13514_5133): 5S ribosomal RNA [K01985]
  rpsA (ECRM13514_1016): SSU ribosomal protein S1p [K02945]
  rpsB (ECRM13514_0175): SSU ribosomal protein S2p (SAe) [K02967]
  rpsC (ECRM13514_4276): SSU ribosomal protein S3p (S3e) [K02982]
  rpsD (ECRM13514_4258): SSU ribosomal protein S4p (S9e) [K02986]
  rpsE (ECRM13514_4265): SSU ribosomal protein S5p (S2e) [K02988]
  rpsF (ECRM13514_5464): SSU ribosomal protein S6p [K02990]
  rpsG (ECRM13514_4289): SSU ribosomal protein S7p (S5e) [K02992]
  rpsH (ECRM13514_4268): SSU ribosomal protein S8p (S15Ae) [K02994]
  rpsI (ECRM13514_4183): SSU ribosomal protein S9p (S16e) [K02996]
  rpsJ (ECRM13514_4283): SSU ribosomal protein S10p (S20e) [K02946]
  rpsK (ECRM13514_4259): SSU ribosomal protein S11p (S14e) [K02948]
  rpsL (ECRM13514_4290): SSU ribosomal protein S12p (S23e) [K02950]
  rpsM (ECRM13514_4260): SSU ribosomal protein S13p (S18e) [K02952]
  rpsN (ECRM13514_4269): SSU ribosomal protein S14p (S29e) / SSU ribosomal protein S14p (S29e), zinc-independent [K02954]
  rpsO (ECRM13514_4124): SSU ribosomal protein S15p (S13e) [K02956]
  rpsP (ECRM13514_3435): SSU ribosomal protein S16p [K02959]
  rpsQ (ECRM13514_4273): SSU ribosomal protein S17p (S11e) [K02961]
  rpsR (ECRM13514_5466): SSU ribosomal protein S18p [K02963]
  rpsS (ECRM13514_4278): SSU ribosomal protein S19p (S15e) [K02965]
  rpsT (ECRM13514_0023): SSU ribosomal protein S20p [K02968]
  rpsU (ECRM13514_3959): SSU ribosomal protein S21p [K02970]
  rplA (ECRM13514_5104): LSU ribosomal protein L1p (L10Ae) [K02863]
  rplB (ECRM13514_4279): LSU ribosomal protein L2p (L8e) [K02886]
  rplC (ECRM13514_4282): LSU ribosomal protein L3p (L3e) [K02906]
  rplD (ECRM13514_4281): LSU ribosomal protein L4p (L1e) [K02926]
  rplE (ECRM13514_4270): LSU ribosomal protein L5p (L11e) [K02931]
  rplF (ECRM13514_4267): LSU ribosomal protein L6p (L9e) [K02933]
  rplI (ECRM13514_5467): LSU ribosomal protein L9p [K02939]
  rplJ (ECRM13514_5105): LSU ribosomal protein L10p (P0) [K02864]
  rplK (ECRM13514_5103): LSU ribosomal protein L11p (L12e) [K02867]
  rplL (ECRM13514_5106): LSU ribosomal protein L7/L12 (P1/P2) [K02935]
  rplM (ECRM13514_4184): LSU ribosomal protein L13p (L13Ae) [K02871]
  rplN (ECRM13514_4272): LSU ribosomal protein L14p (L23e) [K02874]
  rplO (ECRM13514_4263): LSU ribosomal protein L15p (L27Ae) [K02876]
  rplP (ECRM13514_4275): LSU ribosomal protein L16p (L10e) [K02878]
  rplQ (ECRM13514_4256): LSU ribosomal protein L17p [K02879]
  rplR (ECRM13514_4266): LSU ribosomal protein L18p (L5e) [K02881]
  rplS (ECRM13514_3432): LSU ribosomal protein L19p [K02884]
  rplT (ECRM13514_2213): LSU ribosomal protein L20p [K02887]
  rplU (ECRM13514_4145): LSU ribosomal protein L21p [K02888]
  rplV (ECRM13514_4277): LSU ribosomal protein L22p (L17e) [K02890]
  rplW (ECRM13514_4280): LSU ribosomal protein L23p (L23Ae) [K02892]
  rplX (ECRM13514_4271): LSU ribosomal protein L24p (L26e) [K02895]
  rplY (ECRM13514_2949): LSU ribosomal protein L25p [K02897]
  rpmA (ECRM13514_4144): LSU ribosomal protein L27p [K02899]
  rpmB (ECRM13514_4626): LSU ribosomal protein L28p [K02902]
  rpmC (ECRM13514_4274): LSU ribosomal protein L29p (L35e) [K02904]
  rpmD (ECRM13514_4264): LSU ribosomal protein L30p (L7e) [K02907]
  ECRM13514_0277: LSU ribosomal protein L31p [K02909]
  rpmE2 (ECRM13514_1230): LSU ribosomal protein L31p [K02909]
  ECRM13514_4002: LSU ribosomal protein L31p [K02909]
  rpmE (ECRM13514_5053): LSU ribosomal protein L31p [K02909]
  rpmF (ECRM13514_1381): LSU ribosomal protein L32p [K02911]
  rpmG (ECRM13514_4625): LSU ribosomal protein L33p [K02913]
  rpmH (ECRM13514_4769): LSU ribosomal protein L34p [K02914]
  rpmI (ECRM13514_2214): LSU ribosomal protein L35p [K02916]
  ECRM13514_0276: LSU ribosomal protein L36p [K02919]
  rpmJ (ECRM13514_4261): LSU ribosomal protein L36p [K02919]

This pathway is Ribosome - Escherichia coli O145:H28 RM13514 (EHEC).
KEGG pathway ecoo03010
Class: Genetic Information Processing > Translation
